One subsystem of Model Exported from COBRA Toolbox (cnapy-org/CNApy-projects), a genome-scale metabolic model of Escherichia coli str. K-12 substr. MG1655: 7 reactions and 10 genes.
The model file names no subsystems; reactions are grouped by the subsystem or pathway that their identifiers have in BiGG, VMH, KEGG or MetaCyc, so a group may be only a fragment of its pathway.

1. Inorganic diphosphatase, EC 3.6.1.1
   Diphosphate + H2O => H+ + 2 Phosphate  (cytoplasm)
   Genes: umpG or ppx or ppa

2. Isocitrate lyase, EC 4.1.3.1
   Isocitrate => Glyoxylate + Succinate  (cytoplasm)
   Genes: aceA

3. Malate synthase, EC 2.3.3.9
   Acetyl-CoA + Glyoxylate + H2O => H+ + L-Malate + CoA  (cytoplasm)
   Genes: aceB or glcB

4. Malic enzyme (NAD), EC 1.1.1.38, 1.1.1.39
   NAD+ + L-Malate => Pyruvate + NADH + CO2  (cytoplasm)
   Genes: maeA

5. Malic enzyme (NADP), EC 1.1.1.40
   L-Malate + NADP+ => NADPH + Pyruvate + CO2  (cytoplasm)
   Genes: maeB

6. Phosphoenolpyruvate carboxykinase, EC 4.1.1.49
   ATP + Oxaloacetate => Phosphoenolpyruvate + ADP + CO2  (cytoplasm)
   Genes: pck

7. Phosphoenolpyruvate carboxylase, EC 4.1.1.31
   Phosphoenolpyruvate + H2O + CO2 => H+ + Phosphate + Oxaloacetate  (cytoplasm)
   Genes: ppc

Subsystem: Anaplerotic Reactions